Pathway: Fluorobenzoate degradation - Vibrio parahaemolyticus O1:K33 CDC_K4557
KEGG pathway vpk00364
Organism: Vibrio parahaemolyticus O1:K33 CDC_K4557 (Prokaryotes > Bacteria > other Gammaproteobacteria > Vibrio)
Genes are placed on KEGG's reference pathway by orthology. The organism may not use every step.
Class: Metabolism > Xenobiotics biodegradation and metabolism

[Reactions]
* 5-Fluoromuconolactone => 2-Maleylacetate. 5-Fluoromuconolactone + H2O <=> 2-Maleylacetate + Hydrofluoric acid (R08120, EC 3.1.1.45). Catalysed by carboxymethylenebutenolidase: M636_04690.
* 4-Fluoromuconolactone => 2-Maleylacetate. 4-Fluoromuconolactone + H2O <=> 2-Maleylacetate + Hydrofluoric acid (R08121, EC 3.1.1.45). Catalysed by carboxymethylenebutenolidase: M636_04690.

[Compounds on the reference map, across all species]
Catechol; 2-Maleylacetate; 2-Chlorobenzoate; 2-Fluorobenzoate; 3-Fluorobenzoate; 4-Chlorobenzoate; 4-Fluorobenzoate; 4-Fluorobenzoyl-CoA; 4-Hydroxybenzoyl-CoA; 3,5-Dibromo-4-hydroxybenzoate; Bromoxynil; 4-Chlorobenzoyl-CoA; 2,4-Dichlorobenzoate; 2,4-Dichlorobenzoyl-CoA; Fluorobenzene; 3,5-Dibromo-4-hydroxybenzamide; 2,6-Dibromophenol; 2,6-Dibromohydroquinone; 2-Bromomaleylacetate; 3-Fluorocatechol; 4-Fluorocatechol; 3-Fluoro-cis,cis-muconate; 2-Fluoro-cis,cis-muconate; 4-Fluoromuconolactone; 5-Fluoromuconolactone; 3-Fluorocyclohexadiene-cis,cis-1,2-diol-1-carboxylate; 5-Fluorocyclohexadiene-cis,cis-1,2-diol-1-carboxylate; 4-Fluorocyclohexadiene-cis,cis-1,2-diol-1-carboxylate; 6-Fluorocyclohexadiene-cis,cis-1,2-diol-1-carboxylate; 2-Fluorocyclohexadiene-cis,cis-1,2-diol-1-carboxylate; 4-Fluorocyclohexadiene-cis,cis-1,2-diol; 1-Fluorocyclohexadiene-cis,cis-1,2-diol

[Related pathways]
* Benzoate degradation
